One subsystem of Lactobacillus_reuteri_CF48_3A_ (opencobra/cobratoolbox), a genome-scale metabolic model of Limosilactobacillus reuteri CF48-3A: 4 reactions and 3 genes.

- (S)-2-Acetolactate + proton → (R)-Acetoin + carbon dioxide in the cytosol. acetolactate decarboxylase (EC 4.1.1.5), encoded by 525341.3.peg.1735.
- (R)-Acetoin + Nicotinamide adenine dinucleotide → Diacetyl + proton + Nicotinamide adenine dinucleotide - reduced in the cytosol. acetoin dehydrogenase (EC 1.1.1.303), encoded by 525341.3.peg.1951.
- R R 2 3 Butanediol + Nicotinamide adenine dinucleotide ⇌ (R)-Acetoin + proton + Nicotinamide adenine dinucleotide - reduced in the cytosol. R R butanediol dehydrogenase (EC 1.1.1.4), encoded by 525341.3.peg.1951.
- Acetoacetyl-CoA + proton + Nicotinamide adenine dinucleotide phosphate - reduced → (S)-3-hydroxybutanoyl-CoA(4-) + Nicotinamide adenine dinucleotide phosphate in the cytosol. acetoacetyl-CoA reductase reversible, encoded by 525341.3.peg.303.

Genes: 525341.3.peg.1735, 525341.3.peg.1951, 525341.3.peg.303

Subsystem: Butanoate metabolism